Lipopolysaccharide biosynthesis - Blochmannia endosymbiont of Camponotus (Colobopsis) obliquus 757
KEGG pathway ben00540
Organism: Blochmannia endosymbiont of Camponotus (Colobopsis) obliquus 757 (Prokaryotes > Bacteria > Enterobacteria > Blochmanniella)
The steps and any description are KEGG's general ones. This genome's genes are matched to them by orthology.
Class: Metabolism > Glycan biosynthesis and metabolism

[KDO2-lipid A biosynthesis, Raetz pathway, LpxL-LpxM type (module M00060, partly present)]
1. UDP-N-acetyl-alpha-D-glucosamine => UDP-3-O-(3-hydroxytetradecanoyl)-N-acetylglucosamine. (3R)-3-Hydroxytetradecanoyl-[acyl-carrier protein] + UDP-N-acetyl-alpha-D-glucosamine <=> Acyl-carrier protein + UDP-3-O-(3-hydroxytetradecanoyl)-N-acetylglucosamine (R04567, EC 2.3.1.129). Catalysed by UDP-N-acetylglucosamine acyltransferase: lpxA (BOBLI757_285).
2. UDP-3-O-(3-hydroxytetradecanoyl)-N-acetylglucosamine => UDP-3-O-(3-hydroxytetradecanoyl)-D-glucosamine. UDP-3-O-(3-hydroxytetradecanoyl)-N-acetylglucosamine + H2O <=> UDP-3-O-(3-hydroxytetradecanoyl)-D-glucosamine + Acetate (R04587, EC 3.5.1.108). Catalysed by UDP-3-O-[3-hydroxymyristoyl] N-acetylglucosamine deacetylase: lpxC (BOBLI757_147).
3. UDP-3-O-(3-hydroxytetradecanoyl)-D-glucosamine => UDP-2,3-bis(3-hydroxytetradecanoyl)glucosamine. UDP-3-O-(3-hydroxytetradecanoyl)-D-glucosamine + (3R)-3-Hydroxytetradecanoyl-[acyl-carrier protein] <=> UDP-2,3-bis(3-hydroxytetradecanoyl)glucosamine + Acyl-carrier protein (R04550, EC 2.3.1.191). Catalysed by UDP-3-O-[3-hydroxymyristoyl] glucosamine N-acyltransferase: lpxD (BOBLI757_283).
4. UDP-2,3-bis(3-hydroxytetradecanoyl)glucosamine => Lipid X. UDP-2,3-bis(3-hydroxytetradecanoyl)glucosamine + H2O <=> UMP + Lipid X (R04549, EC 3.6.1.54). Catalysed by UDP-2,3-diacylglucosamine hydrolase: lpxH (BOBLI757_307).
5. UDP-2,3-bis(3-hydroxytetradecanoyl)glucosamine + Lipid X => Lipid A disaccharide. UDP-2,3-bis(3-hydroxytetradecanoyl)glucosamine + Lipid X <=> UDP + Lipid A disaccharide (R04606, EC 2.4.1.182). Catalysed by lipid-A-disaccharide synthase: lpxB (BOBLI757_286).
6. Lipid A disaccharide => 2,3,2'3'-Tetrakis(3-hydroxytetradecanoyl)-D-glucosaminyl-1,6-beta-D-glucosamine 1,4'-bisphosphate. ATP + Lipid A disaccharide <=> ADP + 2,3,2'3'-Tetrakis(3-hydroxytetradecanoyl)-D-glucosaminyl-1,6-beta-D-glucosamine 1,4'-bisphosphate (R04657, EC 2.7.1.130). Catalysed by tetraacyldisaccharide 4'-kinase: lpxK (BOBLI757_381).
7. 2,3,2'3'-Tetrakis(3-hydroxytetradecanoyl)-D-glucosaminyl-1,6-beta-D-glucosamine 1,4'-bisphosphate => 3-Deoxy-D-manno-octulosonyl-lipid IV(A). 2,3,2'3'-Tetrakis(3-hydroxytetradecanoyl)-D-glucosaminyl-1,6-beta-D-glucosamine 1,4'-bisphosphate + CMP-3-deoxy-D-manno-octulosonate <=> 3-Deoxy-D-manno-octulosonyl-lipid IV(A) + CMP (R04658, EC 2.4.99.12). Catalysed by 3-deoxy-D-manno-octulosonic-acid transferase: waaA (BOBLI757_620).
8. 3-Deoxy-D-manno-octulosonyl-lipid IV(A) => KDO2-lipid IVA. 3-Deoxy-D-manno-octulosonyl-lipid IV(A) + CMP-3-deoxy-D-manno-octulosonate <=> KDO2-lipid IVA + CMP (R05074, EC 2.4.99.13). Catalysed by 3-deoxy-D-manno-octulosonic-acid transferase: waaA.
9. KDO2-lipid IVA => Lauroyl-KDO2-lipid IV(A). Dodecanoyl-[acyl-carrier protein] + KDO2-lipid IVA <=> Lauroyl-KDO2-lipid IV(A) + Acyl-carrier protein (R05146, EC 2.3.1.241). Catalysed by Kdo2-lipid IVA lauroyltransferase/acyltransferase: htrB (BOBLI757_414).
10. Lauroyl-KDO2-lipid IV(A) => KDO2-lipid A. Reaction R05075. No gene is listed for this step.

[Further reactions]
- D-Arabinose 5-phosphate => 3-Deoxy-D-manno-octulosonate 8-phosphate. 3-Deoxy-D-manno-octulosonate 8-phosphate + Orthophosphate <=> Phosphoenolpyruvate + D-Arabinose 5-phosphate + H2O (R03254, EC 2.5.1.55). Catalysed by 2-dehydro-3-deoxyphosphooctonate aldolase (KDO 8-P synthase): kdsA (BOBLI757_355).
- 3-Deoxy-D-manno-octulosonate => CMP-3-deoxy-D-manno-octulosonate. CTP + 3-Deoxy-D-manno-octulosonate <=> Diphosphate + CMP-3-deoxy-D-manno-octulosonate (R03351, EC 2.7.7.38). Catalysed by 3-deoxy-manno-octulosonate cytidylyltransferase (CMP-KDO synthetase): kdsB (BOBLI757_379).
- Sedoheptulose 7-phosphate <=> D-glycero-beta-D-manno-Heptose 7-phosphate (R05645, EC 5.3.1.28). Catalysed by D-sedoheptulose 7-phosphate isomerase: gmhA (BOBLI757_228).
- D-glycero-beta-D-manno-Heptose 1-phosphate => ADP-D-glycero-beta-D-manno-heptose. ATP + D-glycero-beta-D-manno-Heptose 1-phosphate <=> Diphosphate + ADP-D-glycero-beta-D-manno-heptose (R05644, EC 2.7.7.70). Catalysed by D-glycero-beta-D-manno-heptose 1-phosphate adenylyltransferase: BOBLI757_065.
- ADP-D-glycero-beta-D-manno-heptose <=> ADP-L-glycero-beta-D-manno-heptose (R05176, EC 5.1.3.20). Catalysed by ADP-L-glycero-D-manno-heptose 6-epimerase: hldD (BOBLI757_617).
- Sedoheptulose 7-phosphate <=> D-glycero-alpha-D-manno-Heptose 7-phosphate (R09769, EC 5.3.1.28). Catalysed by D-sedoheptulose 7-phosphate isomerase: gmhA.
- Octadecanoyl-[acyl-carrier protein] + H. pylori KDO2-lipid IVA <=> Stearoyl-KDO2-lipid IVA + Acyl-carrier protein (R12193, EC 2.3.1.-). Catalysed by Kdo2-lipid IVA lauroyltransferase/acyltransferase: htrB.
- 3-Deoxy-D-manno-octulosonyl-lipid IV(A) + CMP-3-deoxy-D-manno-octulosonate <=> Di[3-deoxy-D-manno-octulosonyl]-lipid IV(A) + CMP (R06285, EC 2.4.99.13). Catalysed by 3-deoxy-D-manno-octulosonic-acid transferase: waaA.

[Other genes on the map]
- rfaC (BOBLI757_619): Lipopolysaccharide heptosyltransferase 1 [K02841; EC 2.4.99.23]
- rfaF (BOBLI757_618): ADP-heptose--LPS heptosyltransferase 2 [K02843; EC 2.4.99.24]
